D-Glutamine and D-glutamate metabolism in Ligilactobacillus salivarius
Subsystem of Lactobacillus salivarius strain 778_LSAL (Tjmoutinho/Lactobacillus), a genome-scale metabolic model of Ligilactobacillus salivarius. It holds 3 reactions and 3 genes.
The model file names no subsystems; reactions are grouped by the subsystem or pathway that their identifiers have in BiGG, VMH, KEGG or MetaCyc, so a group may be only a fragment of its pathway.

- L-Glutamate ⇌ D-Glutamate in the cytosol. glutamate racemase (EC 5.1.1.3), encoded by 1624_._28_._peg_._103 or 1624_._28_._peg_._83.
- ATP + D-Glutamate + UDP-N-acetylmuramoyl-L-alanine → ADP + Phosphate + H+ + UDP-N-acetylmuramoyl-L-alanyl-D-glutamate in the cytosol. UDP-N-acetylmuramoyl-L-alanine:D-glutamate ligase(ADP-forming) (EC 6.3.2.9), encoded by 1624_._28_._peg_._459.
- ATP + L-Alanine + UDP-MurNAc → ADP + Phosphate + H+ + UDP-N-acetylmuramoyl-L-alanine in the cytosol. UDP-N-acetylmuramate:L-alanine ligase (ADP-forming) (EC 6.3.2.8), no gene assigned.

Genes: 1624_._28_._peg_._459, 1624_._28_._peg_._103, 1624_._28_._peg_._83